BiGGr 562_63090: Threonine and Lysine Metabolism
Organism: Escherichia coli (genome 562.63090)
19 reactions and 24 genes.
The model file names no subsystems; reactions are grouped by the subsystem or pathway that their identifiers have in BiGG, VMH, KEGG or MetaCyc, so a group may be only a fragment of its pathway.

- water + N-(3-carboxylatopropionyl)-LL-2,6-diaminopimelate(2-) -> (2S,6S)-2,6-diaminopimelic acid dizwitterion + succinate(2-) in the cytosol. succinyl-diaminopimelate desuccinylase (EC 3.5.1.18), encoded by GHDALGHK_00108. Rhea 22608.
- (2S,6S)-2,6-diaminopimelic acid dizwitterion <-> meso-2,6-diaminopimelic acid dizwitterion in the cytosol. diaminopimelate epimerase (EC 5.1.1.7), encoded by GHDALGHK_03215. Rhea 15393.
- meso-2,6-diaminopimelic acid dizwitterion + hydron -> carbon dioxide + L-lysinium(1+) in the cytosol. diaminopimelate decarboxylase (EC 4.1.1.20), encoded by GHDALGHK_04255. Rhea 15101.
- L-lysinium(1+) <-> (3S)-3,6-diammoniohexanoate in the cytosol. lysine 2,3-aminomutase (EC 5.4.3.2), encoded by GHDALGHK_02812. Rhea 19177.
- hydron + L-lysinium(1+) -> cadaverine(2+) + carbon dioxide in the cytosol. lysine decarboxylase (EC 4.1.1.18), encoded by GHDALGHK_02389 or GHDALGHK_02828. Rhea 22352.
- ATP(4-) + L-homoserine -> ADP(3-) + hydron + O-phosphonato-L-homoserine(2-) in the cytosol. homoserine kinase (EC 2.7.1.39), encoded by GHDALGHK_02575. Rhea 13985.
- L-aspartate(1-) + ATP(4-) <-> 4-phosphonato-L-aspartic acid(2-) + ADP(3-) in the cytosol. aspartate kinase (EC 2.7.2.4), encoded by GHDALGHK_02576 or GHDALGHK_03054 or GHDALGHK_02952. Rhea 23776.
- L-aspartic acid 4-semialdehyde + NADP(3-) + hydrogenphosphate <-> 4-phosphonato-L-aspartic acid(2-) + hydron + NADPH(4-) in the cytosol. aspartate-semialdehyde dehydrogenase (EC 1.2.1.11), encoded by GHDALGHK_03667. Rhea 24284.
- (S)-2,3-dihydrodipicolinate(2-) + hydron + NADPH(4-) -> NADP(3-) + (S)-2,3,4,5-tetrahydrodipicolinate(2-) in the cytosol. dihydrodipicolinate reductase (NADPH) (EC 1.3.1.26), encoded by GHDALGHK_02548.
- L-homoserine + NADP(3-) <-> L-aspartic acid 4-semialdehyde + hydron + NADPH(4-) in the cytosol. homoserine dehydrogenase (NADPH) (EC 1.1.1.3), encoded by GHDALGHK_03054 or GHDALGHK_02576. Rhea 15761.
- L-aspartic acid 4-semialdehyde + pyruvate -> (S)-2,3-dihydrodipicolinate(2-) + 2 water + hydron in the cytosol. dihydrodipicolinate synthase, encoded by GHDALGHK_00100. Rhea 14845.
- L-allothreonine zwitterion + NADP(3-) <-> L-2-amino-3-oxobutanoic acid + hydron + NADPH(4-) in the cytosol. L-allo-threonine dehydrogenase (EC 1.1.1.381), encoded by GHDALGHK_01048. Rhea 30055.
- L-2-amino-3-oxobutanoic acid + hydron -> ammonioacetone + carbon dioxide in the cytosol. L-2-amino-3-oxobutanoate decarboxylation (spontaneous) (EC 1.1.1.381), spontaneous (no gene). Rhea 25653.
- ammonioacetone + hydron + NADH(2-) <-> (2R)-2-hydroxypropylammonium + NAD(1-) in the cytosol. aminopropanol dehydrogenase reversible (EC 1.1.1.75, 2.3.1.37), encoded by GHDALGHK_03044. Rhea 16517.
- water + succinyl-CoA(5-) + (S)-2,3,4,5-tetrahydrodipicolinate(2-) -> coenzyme A(4-) + L-2-succinylamino-6-oxoheptanedioate(3-) in the cytosol. tetrahydrodipicolinate succinylase (EC 2.3.1.117), encoded by GHDALGHK_02410. Rhea 17325.
- 2-oxoglutarate(2-) + N-(3-carboxylatopropionyl)-LL-2,6-diaminopimelate(2-) <-> L-glutamate(1-) + L-2-succinylamino-6-oxoheptanedioate(3-) in the cytosol. succinyldiaminopimelate transaminase (EC 2.6.1.17), encoded by GHDALGHK_03746 or GHDALGHK_00878 or GHDALGHK_04443 or GHDALGHK_01612. Rhea 11960.
- water + O-phosphonato-L-threonine(2-) -> hydrogenphosphate + L-threonine zwitterion in the periplasm. phospho-L-threonine phosphatase (periplasmic) (EC 3.1.3), encoded by GHDALGHK_02914 or GHDALGHK_02169. Rhea 30579.
- L-allothreonine zwitterion -> acetaldehyde + glycine in the cytosol. L-allo-Threonine Aldolase, encoded by GHDALGHK_00041 or GHDALGHK_01687. Rhea 26209.
- L-threonine zwitterion -> acetaldehyde + glycine in the cytosol. Threonine aldolase (EC 4.1.2.48, 4.1.2.5), encoded by GHDALGHK_00041 or GHDALGHK_01687. Rhea 19625.

Genes: GHDALGHK_02812, GHDALGHK_00108, GHDALGHK_03215, GHDALGHK_02548, GHDALGHK_02575, GHDALGHK_03746, GHDALGHK_00878, GHDALGHK_04443, GHDALGHK_01612, GHDALGHK_00100, GHDALGHK_02576, GHDALGHK_03054, GHDALGHK_02952, GHDALGHK_03667, GHDALGHK_04255, GHDALGHK_02914, GHDALGHK_02169, GHDALGHK_02389, GHDALGHK_02828, GHDALGHK_02410, GHDALGHK_00041, GHDALGHK_01687, GHDALGHK_01048, GHDALGHK_03044